Zeatin biosynthesis in Thermobaculum terrenum (strain ATCC BAA-798 / YNP1)
Subsystem of Path2Models BMID000000141344, a genome-scale metabolic model of Thermobaculum terrenum (strain ATCC BAA-798 / YNP1). It holds 1 reaction and 1 gene.
The model assigns no subsystems; reactions are grouped by the KEGG pathway of their KEGG reaction, so a group may be only a fragment of its pathway. Arrows are two-way because the pipeline did not curate directions.

- Dimethylallyl diphosphate + polynucleotide <=> diphosphate(3-) + tRNA containing 6-isopentenyladenosine in the intracellular. delta2-isopentenyl-diphosphate:tRNA isopentenyltransferase (EC 2.5.1.75, 2.5.1.8), encoded by Tter_1409.